A KEGG organism pathway
Organism: Sporosarcina sp. Te-1 (Prokaryotes > Bacteria > Bacilli > Sporosarcina)
The steps and any description are KEGG's general ones. This genome's genes are matched to them by orthology.

## Reactions
di-trans,poly-cis-Undecaprenyl diphosphate => di-trans,poly-cis-Undecaprenyl phosphate. di-trans,poly-cis-Undecaprenyl diphosphate + H2O <=> di-trans,poly-cis-Undecaprenyl phosphate + Orthophosphate (R05627, EC 3.6.1.27). Catalysed by undecaprenyl-diphosphatase: J3U78_07505, J3U78_16990.
UDP-N-acetyl-D-glucosamine + di-trans,poly-cis-Undecaprenyl phosphate => beta-GlcNAc-P-undecaprenol. UDP-N-acetyl-D-glucosamine + di-trans,poly-cis-Undecaprenyl phosphate <=> UDP + beta-GlcNAc-P-undecaprenol (R12808). Catalysed by lipoteichoic acid polyisoprenyl-phosphate beta-N-acetylglucosaminyltransferase: J3U78_12815.
beta-GlcNAc-P-undecaprenol + Polyglycerolphosphate lipoteichoic acid => (DAG)1 (Glc)2 (GlcNAc)1 (Gro)2 (*)1 (P)2. n beta-GlcNAc-P-undecaprenol + Polyglycerolphosphate lipoteichoic acid <=> n di-trans,poly-cis-Undecaprenyl phosphate + G13185 (R12811). Catalysed by lipoteichoic acid glycosylation protein: J3U78_12805.
D-Alanine + (DAG)1 (Glc)2 (GlcNAc)1 (Gro)2 (*)1 (P)2 => (Ala)1 (DAG)1 (Glc)2 (GlcNAc)1 (Gro)2 (*)1 (P)2. ATP + D-Alanine + G13185 <=> AMP + Diphosphate + G13186 (R12812, EC 6.1.1.13). Catalysed by D-alanine--poly(phosphoribitol) ligase subunit 1: dltA (J3U78_03175); membrane protein involved in D-alanine export: dltB (J3U78_03170); D-alanine transfer protein: dltD (J3U78_03160); D-alanine--poly(phosphoribitol) ligase subunit 2: dltC (J3U78_03165).
D-Alanine + (DAG)1 (Gal)2 (Glc)1 (Gro)2 (*)1 (P)2 => (Ala)1 (DAG)1 (Gal)2 (Glc)1 (Gro)2 (*)1 (P)2. ATP + D-Alanine + G13192 <=> AMP + Diphosphate + G13193 (R12904, EC 6.1.1.13). Catalysed by D-alanine--poly(phosphoribitol) ligase subunit 1: dltA; membrane protein involved in D-alanine export: dltB; D-alanine transfer protein: dltD; D-alanine--poly(phosphoribitol) ligase subunit 2: dltC.
UDP-N-acetyl-D-glucosamine + di-trans,poly-cis-Undecaprenyl phosphate => N-Acetyl-alpha-D-glucosaminyl-diphospho-ditrans,octacis-undecaprenol. UDP-N-acetyl-D-glucosamine + di-trans,poly-cis-Undecaprenyl phosphate <=> N-Acetyl-alpha-D-glucosaminyl-diphospho-ditrans,octacis-undecaprenol + UMP (R12859, EC 2.7.8.33). Catalysed by UDP-GlcNAc:undecaprenyl-phosphate/decaprenyl-phosphate GlcNAc-1-phosphate transferase: J3U78_20795.
N-Acetyl-alpha-D-glucosaminyl-diphospho-ditrans,octacis-undecaprenol + UDP-N-acetyl-D-mannosamine => N-Acetyl-beta-D-mannosaminyl-(1->4)-N-acetyl-alpha-D-glucosaminyl-diphospho-ditrans,octacis-undecaprenol. UDP-N-acetyl-D-mannosamine + N-Acetyl-alpha-D-glucosaminyl-diphospho-ditrans,octacis-undecaprenol <=> N-Acetyl-beta-D-mannosaminyl-(1->4)-N-acetyl-alpha-D-glucosaminyl-diphospho-ditrans,octacis-undecaprenol + UDP (R06129, EC 2.4.1.187). Catalysed by N-acetylglucosaminyldiphosphoundecaprenol N-acetyl-beta-D-mannosaminyltransferase: J3U78_18945.
D-Alanine + alpha-Glycosylated WTA => (Ala)1 (Glc)1 (GlcNAc)1 (Gro)2 (ManNAc)1 (*)1 (P)2 (PP-Und)1. ATP + D-Alanine + alpha-Glycosylated WTA <=> AMP + Diphosphate + G13180 (R12863, EC 6.1.1.13). Catalysed by D-alanine--poly(phosphoribitol) ligase subunit 1: dltA; membrane protein involved in D-alanine export: dltB; D-alanine transfer protein: dltD; D-alanine--poly(phosphoribitol) ligase subunit 2: dltC.
D-Alanine + beta-Glycosylated WTA => (Ala)1 (Glc)1 (GlcNAc)1 (Gro)1 (ManNAc)1 (Rib-ol)2 (*)1 (P)3 (PP-Und)1. ATP + D-Alanine + beta-Glycosylated WTA <=> AMP + Diphosphate + G13171 (R12867, EC 6.1.1.13). Catalysed by D-alanine--poly(phosphoribitol) ligase subunit 1: dltA; membrane protein involved in D-alanine export: dltB; D-alanine transfer protein: dltD; D-alanine--poly(phosphoribitol) ligase subunit 2: dltC.
D-Alanine + alpha-O-GlcNAcylated WTA => (Ala)1 (GlcNAc)2 (Gro)2 (ManNAc)1 (Rib-ol)1 (*)1 (P)3 (PP-Und)1. ATP + D-Alanine + alpha-O-GlcNAcylated WTA <=> AMP + Diphosphate + G13175 (R12871, EC 6.1.1.13). Catalysed by D-alanine--poly(phosphoribitol) ligase subunit 1: dltA; membrane protein involved in D-alanine export: dltB; D-alanine transfer protein: dltD; D-alanine--poly(phosphoribitol) ligase subunit 2: dltC.
D-Alanine + beta-O-GlcNAcylated WTA => (Ala)1 (GlcNAc)2 (Gro)2 (ManNAc)1 (Rib-ol)1 (*)1 (P)3 (PP-Und)1. ATP + D-Alanine + beta-O-GlcNAcylated WTA <=> AMP + Diphosphate + G13177 (R12873, EC 6.1.1.13). Catalysed by D-alanine--poly(phosphoribitol) ligase subunit 1: dltA; membrane protein involved in D-alanine export: dltB; D-alanine transfer protein: dltD; D-alanine--poly(phosphoribitol) ligase subunit 2: dltC.
D-Alanine + (GlcNAc)2 (Gro)2 (ManNAc)1 (Rib-ol)1 (*)1 (P)3 (PP-Und)1 => (Ala)1 (GlcNAc)2 (Gro)2 (ManNAc)1 (Rib-ol)1 (*)1 (P)3 (PP-Und)1. ATP + D-Alanine + G13178 <=> AMP + Diphosphate + G13179 (R12875, EC 6.1.1.13). Catalysed by D-alanine--poly(phosphoribitol) ligase subunit 1: dltA; membrane protein involved in D-alanine export: dltB; D-alanine transfer protein: dltD; D-alanine--poly(phosphoribitol) ligase subunit 2: dltC.
Phosphatidylglycerol + Glc2-DAG => GroP-Glc2DAG. Phosphatidylglycerol + Glc2-DAG <=> 1,2-Diacyl-sn-glycerol + GroP-Glc2DAG (R12900, EC 2.7.8.20). Catalysed by lipoteichoic acid synthase: J3U78_02230, J3U78_08440, J3U78_08460.
Phosphatidylglycerol + GroP-Glc2DAG => Polyglycerolphosphate lipoteichoic acid. n Phosphatidylglycerol + GroP-Glc2DAG <=> n 1,2-Diacyl-sn-glycerol + Polyglycerolphosphate lipoteichoic acid (R12901). Catalysed by lipoteichoic acid synthase: J3U78_02230, J3U78_08440, J3U78_08460.
Phosphatidylglycerol + GroP-Gal-Glc-DAG => Polyglycerolphosphate lipoteichoic acid. n Phosphatidylglycerol + GroP-Gal-Glc-DAG <=> n 1,2-Diacyl-sn-glycerol + Polyglycerolphosphate lipoteichoic acid (R12813). Catalysed by lipoteichoic acid synthase: J3U78_02230, J3U78_08440, J3U78_08460.

## Other genes on the map
J3U78_02790: LCP family protein [K01005; EC 2.7.8.-]
J3U78_04110: LCP family protein [K01005; EC 2.7.8.-]
J3U78_07420: LCP family protein [K01005; EC 2.7.8.-]
J3U78_20800: LCP family protein [K01005; EC 2.7.8.-]

This pathway is Teichoic acid biosynthesis - Sporosarcina sp. Te-1.
KEGG pathway spoo00552
Class: Metabolism > Glycan biosynthesis and metabolism

Teichoic acids (TAs) are a class of cell surface glycopolymers found in the cell wall of Gram-positive bacteria. They are anionic polymers consisting of glycerol phosphate (GroP) or ribitol phosphate (RboP) repeat units linked by phosphodiester bonds. There are two types of teichoic acids: wall teichoic acid (WTA), which is attached to peptidoglycan by a disaccharide linkage unit, and lipoteichoic acid (LTA), which is attached to the plasma membrane by the Glc-DAG anchor. The repat units of both WTA and LTA may further be modified by glycosyl residues and/or D-alanine esters, generating structural variations.
